iAF1260 (SysBioChalmers/nomenclature-toolbox): Anaplerotic Reactions
Organism: Escherichia coli str. K-12 substr. MG1655
8 reactions and 10 genes.

reaction | equation | compartment | EC | gene rule | PMID
Isocitrate lyase | Isocitrate → Glyoxylate + Succinate | cytosol | 4.1.3.1 | aceA | -
Malate synthase | Acetyl-CoA + Glyoxylate + H2O → Coenzyme A + H+ + L-Malate | cytosol | 2.3.3.9 | aceB or glcB | -
Malic enzyme (NAD) | L-Malate + Nicotinamide adenine dinucleotide → CO2 + Nicotinamide adenine dinucleotide - reduced + Pyruvate | cytosol | 1.1.1.38, 1.1.1.39 | maeA | -
Malic enzyme (NADP) | L-Malate + Nicotinamide adenine dinucleotide phosphate → CO2 + Nicotinamide adenine dinucleotide phosphate - reduced + Pyruvate | cytosol | 1.1.1.40 | maeB | -
Inorganic diphosphatase | H2O + Diphosphate → H+ + 2 Phosphate | cytosol | 3.6.1.1 | umpG or ppa or ppx | -
Inorganic triphosphatase | H2O + Inorganic triphosphate → H+ + Phosphate + Diphosphate | cytosol | 3.6.1.25 | ppx or umpG | -
Phosphoenolpyruvate carboxylase | CO2 + H2O + Phosphoenolpyruvate → H+ + Oxaloacetate + Phosphate | cytosol | 4.1.1.31 | ppc | -
Phosphoenolpyruvate carboxykinase | ATP + Oxaloacetate → ADP + CO2 + Phosphoenolpyruvate | cytosol | 4.1.1.49 | pck | -

Genes: aceA, aceB, glcB, maeA, maeB, umpG, ppa, ppx, ppc, pck